One subsystem of Skeletal Muscle ['T3(81427)'] (ACabbia/tissueModels-distance), a genome-scale metabolic model of an organism or community that the file does not name: 14 reactions and 9 genes.
The model file names no subsystems; reactions are grouped by the subsystem or pathway that their identifiers have in BiGG, VMH, KEGG or MetaCyc, so a group may be only a fragment of its pathway.

reaction | equation | compartment | EC | gene rule | PMID
RE1952 | 5(S),6(S)-epoxy-15(R)-hydroxyeicosatetraenoate + water <=> 15-epi-lipoxin A4 | endoplasmic reticulum | - | HGNC:3401 | -
RE1956 | 5(S),6(S)-epoxy-15(R)-hydroxyeicosatetraenoate + water <=> 15-epi-lipoxin B4 | endoplasmic reticulum | - | HGNC:3401 | -
RE3038 | 5(S),6(S)-epoxy-15(S)-hydroxy-7E,9E,11Z,13E-eicosatetraenoic acid anion + water <=> lipoxin B4 | endoplasmic reticulum | - | HGNC:3401 | -
RE3040 | 5(S),6(S)-epoxy-15(S)-hydroxy-7E,9E,11Z,13E-eicosatetraenoic acid anion + water <=> lipoxin A4 | endoplasmic reticulum | - | HGNC:3401 | -
RE3470 | leukotriene B4(1-) + NADP(3-) <=> 5-oxo-12(S)-hydroxy-eicosa-6E,8Z,10E,14Z-tetraenoate + proton + NADPH(4-) | cytoplasm | - | HGNC:1548 or HGNC:1549 | -
RE3476 | 5(S)-HETE + NADP(3-) <=> 5-oxo-(6E,8Z,11Z,14Z)-eicosatetraenoic acid + proton + NADPH(4-) | cytoplasm | - | HGNC:1548 or HGNC:1549 | -
RE3470 | leukotriene B4(1-) + NADP(3-) <=> 5-oxo-12(S)-hydroxy-eicosa-6E,8Z,10E,14Z-tetraenoate + proton + NADPH(4-) | mitochondrion | - | HGNC:16985 | -
RE3476 | 5(S)-HETE + NADP(3-) <=> 5-oxo-(6E,8Z,11Z,14Z)-eicosatetraenoic acid + proton + NADPH(4-) | mitochondrion | - | HGNC:16985 | -
RE3470 | leukotriene B4(1-) + NADP(3-) <=> 5-oxo-12(S)-hydroxy-eicosa-6E,8Z,10E,14Z-tetraenoate + proton + NADPH(4-) | peroxisome | - | HGNC:16985 | -
RE3476 | 5(S)-HETE + NADP(3-) <=> 5-oxo-(6E,8Z,11Z,14Z)-eicosatetraenoic acid + proton + NADPH(4-) | peroxisome | - | HGNC:16985 | -
RE3519 | (5Z,9E,14Z)-(8xi,11R,12S)-11,12-epoxy-8-hydroxyicosa-5,9,14-trienoate + water <=> (5Z,9E,12S,14Z)-8,11,12-trihydroxyicosa-5,9,14-trienoate | endoplasmic reticulum | 3.3.2.7 | HGNC:3401 | -
RE3521 | (5Z,9E,14Z)-(8xi,11R,12S)-11,12-epoxy-8-hydroxyicosa-5,9,14-trienoate + glutathionate(1-) <=> hepoxilin A3-C | mitochondrion | - | HGNC:16906 or HGNC:4643 or HGNC:7061 | -
RE3521 | (5Z,9E,14Z)-(8xi,11R,12S)-11,12-epoxy-8-hydroxyicosa-5,9,14-trienoate + glutathionate(1-) <=> hepoxilin A3-C | endoplasmic reticulum | - | HGNC:7061 or HGNC:7063 or HGNC:7064 | -
RE3521 | (5Z,9E,14Z)-(8xi,11R,12S)-11,12-epoxy-8-hydroxyicosa-5,9,14-trienoate + glutathionate(1-) <=> hepoxilin A3-C | peroxisome | - | HGNC:16906 | -

Genes: HGNC:3401, HGNC:1548, HGNC:1549, HGNC:16985, HGNC:16906, HGNC:4643, HGNC:7061, HGNC:7063, HGNC:7064

Subsystem: Arachidonic acid metabolism